One subsystem of 374_genome (pavan-kumar-s/community_modelling), a genome-scale metabolic model of an organism or community that the file does not name: 4 reactions and 1 gene.

- Glucuronate ⇌ D-Fructuronate in the cytosol. D-glucuronate aldose-ketose-isomerase (EC 5.3.1.12), encoded by NODE_1_324785_326182. KEGG R01482; MetaNetX MNXR100468.
- beta-D-Glucuronic acid ⇌ D-Fructuronate in the cytosol. D-glucuronate aldose-ketose-isomerase (EC 5.3.1.12), encoded by NODE_1_324785_326182.
- D-Galacturonate ⇌ D-Tagaturonate in the cytosol. D-Galacturonate aldose-ketose-isomerase (EC 5.3.1.12), encoded by NODE_1_324785_326182. KEGG R01983; MetaNetX MNXR100469.
- galacturonate ⇌ D-Tagaturonate in the cytosol. D-Galacturonate aldose-ketose-isomerase (EC 5.3.1.12), encoded by NODE_1_324785_326182.

Subsystem: D-galacturonate degradation I